Pathway: Biosynthesis of secondary metabolites - Candidatus Kuenenia stuttgartensis (part 2 of 2)
KEGG pathway kst01110
Organism: Candidatus Kuenenia stuttgartensis (Prokaryotes > Bacteria > Planctomycetota > Kuenenia)
Projected from a reference pathway through KEGG orthologs, so not all of it need apply to this organism.
Only part of this genome's gene assignments is listed here.

## Further reactions
L-Histidine => Hercynine. L-Histidine + 3 S-Adenosyl-L-methionine + H+ <=> Hercynine + 3 S-Adenosyl-L-homocysteine (R01169, EC 2.1.1.44). Catalysed by L-histidine Nalpha-methyltransferase: KSMBR1_0240.
trans,trans-Farnesyl diphosphate <=> di-trans,poly-cis-Undecaprenyl diphosphate. trans,trans-Farnesyl diphosphate + 8 Isopentenyl diphosphate <=> di-trans,poly-cis-Undecaprenyl diphosphate + 8 Diphosphate (R06447, EC 2.5.1.31). Catalysed by undecaprenyl diphosphate synthase: uppS (KSMBR1_1206).
trans,trans-Farnesyl diphosphate <=> all-trans-Octaprenyl diphosphate. trans,trans-Farnesyl diphosphate + 5 Isopentenyl diphosphate <=> all-trans-Octaprenyl diphosphate + 5 Diphosphate (R09248, EC 2.5.1.90). Catalysed by octaprenyl-diphosphate synthase: ispB (KSMBR1_3935).
S-Farnesyl protein <=> Protein C-terminal S-farnesyl-L-cysteine. S-Farnesyl protein + H2O <=> Protein C-terminal S-farnesyl-L-cysteine + Peptide (R09845, EC 3.4.24.84). Catalysed by STE24 endopeptidase: KSMBR1_3264.
Acyl-carrier protein + Malonyl-CoA <=> Malonyl-[acyl-carrier protein]. Malonyl-CoA + Acyl-carrier protein <=> CoA + Malonyl-[acyl-carrier protein] (R01626, EC 2.3.1.39). Catalysed by [acyl-carrier-protein] S-malonyltransferase: fabD (KSMBR1_1176).
Acetyl-CoA <=> Malonyl-CoA. ATP + Acetyl-CoA + HCO3- <=> ADP + Orthophosphate + Malonyl-CoA (R00742, EC 6.4.1.2). Catalysed by acetyl-CoA carboxylase, biotin carboxylase subunit: accC (KSMBR1_3595); acetyl-CoA carboxylase carboxyl transferase subunit alpha: accA (KSMBR1_1285); acetyl-CoA carboxylase carboxyl transferase subunit beta: accD (KSMBR1_1406); acetyl-CoA carboxylase biotin carboxyl carrier protein: accB (KSMBR1_3594).
Acetaldehyde <=> Acetate. Acetaldehyde + NAD+ + H2O <=> Acetate + NADH + H+ (R00710, EC 1.2.1.3). Catalysed by aldehyde dehydrogenase (NAD+): aldH (KSMBR1_3337).
Acetate <=> Acetyl-CoA. ATP + Acetate + CoA <=> AMP + Diphosphate + Acetyl-CoA (R00235, EC 6.2.1.1). Catalysed by acetyl-CoA synthetase: acsA_1 (KSMBR1_2887).
Malonyl-CoA <=> Dodecanoyl-[acyl-carrier protein]. Malonyl-CoA + Acetyl-CoA <=> Dodecanoyl-[acyl-carrier protein] (R11671). Catalysed by 3-oxoacyl-[acyl-carrier protein] reductase: fabG_1 (KSMBR1_0061), fabG (KSMBR1_0791); [acyl-carrier-protein] S-malonyltransferase: fabD.
L-Aspartate <=> Oxaloacetate. L-Aspartate + 2-Oxoglutarate <=> Oxaloacetate + L-Glutamate (R00355, EC 2.6.1.1). Catalysed by aspartate aminotransferase: aspC_2, aspC_3; aspartate aminotransferase: aspAT_2.
Oxaloacetate <=> Phosphoenolpyruvate. ATP + Oxaloacetate <=> ADP + Phosphoenolpyruvate + CO2 (R00341, EC 4.1.1.49). Catalysed by phosphoenolpyruvate carboxykinase (ATP): pckA (KSMBR1_0270).
Pyruvate <=> Phosphoenolpyruvate. ATP + Pyruvate <=> ADP + Phosphoenolpyruvate (R00200, EC 2.7.1.40). Catalysed by pyruvate kinase: pykF (KSMBR1_0424).
Pyruvate <=> Acetyl-CoA. Pyruvate + CoA + NAD+ <=> Acetyl-CoA + CO2 + NADH + H+ (R00209, EC 1.2.1.104). Catalysed by dihydrolipoyl dehydrogenase: pdhD.
Pyruvate <=> Acetyl-CoA. 2 Reduced ferredoxin + Acetyl-CoA + CO2 + 2 H+ <=> 2 Oxidized ferredoxin + Pyruvate + CoA (R01196, EC 1.2.7.1, 1.2.7.11). Catalysed by pyruvate ferredoxin oxidoreductase alpha subunit: KSMBR1_2883; pyruvate ferredoxin oxidoreductase beta subunit: KSMBR1_2881; pyruvate ferredoxin oxidoreductase gamma subunit: KSMBR1_2156; 2-oxoglutarate/2-oxoacid ferredoxin oxidoreductase subunit alpha: KSMBR1_2067, porA (KSMBR1_2665), KSMBR1_3321; 2-oxoglutarate/2-oxoacid ferredoxin oxidoreductase subunit beta: KSMBR1_2068, porB (KSMBR1_2666), KSMBR1_3320; pyruvate-ferredoxin/flavodoxin oxidoreductase: nifJ (KSMBR1_0247).
4-Coumarate <=> 4-Hydroxystyrene. 4-Coumarate <=> 4-Hydroxystyrene + CO2 (R02952, EC 4.1.1.102). Catalysed by flavin prenyltransferase: KSMBR1_2954.
L-Tyrosine <=> 3-(4-Hydroxyphenyl)pyruvate. L-Tyrosine + 2-Oxoglutarate <=> 3-(4-Hydroxyphenyl)pyruvate + L-Glutamate (R00734, EC 2.6.1.1, 2.6.1.9). Catalysed by aspartate aminotransferase: aspC_2, aspC_3; histidinol-phosphate aminotransferase: hisC; aspartate aminotransferase: aspAT_2.
Dimethylallyl diphosphate <=> tRNA containing 6-isopentenyladenosine. Dimethylallyl diphosphate + tRNA adenine <=> Diphosphate + tRNA containing 6-isopentenyladenosine (R01122, EC 2.5.1.75). Catalysed by tRNA dimethylallyltransferase: KSMBR1_2515.
Chorismate <=> 3-[(1-Carboxyvinyl)oxy]benzoate. Chorismate <=> 3-[(1-Carboxyvinyl)oxy]benzoate + H2O (R10666, EC 4.2.1.151). Catalysed by chorismate dehydratase: KSMBR1_0153.
3-[(1-Carboxyvinyl)oxy]benzoate <=> 6-Amino-6-deoxyfutalosine. S-Adenosyl-L-methionine + 3-[(1-Carboxyvinyl)oxy]benzoate + H2O <=> 6-Amino-6-deoxyfutalosine + L-Methionine + HCO3- (R10667, EC 2.5.1.120). Catalysed by aminodeoxyfutalosine synthase: KSMBR1_1675.
Dehypoxanthine futalosine <=> Cyclic dehypoxanthine futalosine. Dehypoxanthine futalosine + S-Adenosyl-L-methionine <=> Cyclic dehypoxanthine futalosine + 5'-Deoxyadenosine + L-Methionine (R08588, EC 1.21.98.1). Catalysed by cyclic dehypoxanthinyl futalosine synthase: KSMBR1_0154.
Menaquinone <=> Menaquinol. Menaquinone + H+ + NADH <=> Menaquinol + NAD+ (R02964, EC 1.6.5.2). Catalysed by NAD(P)H dehydrogenase (quinone): wrbA (KSMBR1_3496).
6-Amino-6-deoxyfutalosine <=> Futalosine. 6-Amino-6-deoxyfutalosine + H2O <=> Futalosine + Ammonia (R10695, EC 3.5.4.40). Catalysed by aminodeoxyfutalosine deaminase: atzA (KSMBR1_2154).
Phylloquinol <=> Phylloquinone. Phylloquinone + NADH + H+ <=> Phylloquinol + NAD+ (R03816, EC 1.6.5.2). Catalysed by NAD(P)H dehydrogenase (quinone): wrbA.
(S)-2-Acetolactate <=> (R)-Acetoin. (S)-2-Acetolactate <=> (R)-Acetoin + CO2 (R02948, EC 4.1.1.5). Catalysed by acetolactate decarboxylase: aldB (KSMBR1_3827).
L-Valine <=> 3-Methyl-2-oxobutanoic acid. L-Valine + Pyruvate <=> 3-Methyl-2-oxobutanoic acid + L-Alanine (R01215, EC 2.6.1.66). Catalysed by alanine-synthesizing transaminase: aspC_1 (KSMBR1_1737).
L-Valine <=> 3-Methyl-2-oxobutanoic acid. L-Valine + H2O + NAD+ <=> 3-Methyl-2-oxobutanoic acid + Ammonia + NADH + H+ (R01434, EC 1.4.1.9). Catalysed by leucine dehydrogenase: leuDH (KSMBR1_2971).
L-Isoleucine <=> (S)-3-Methyl-2-oxopentanoic acid. L-Isoleucine + NAD+ + H2O <=> (S)-3-Methyl-2-oxopentanoic acid + Ammonia + NADH + H+ (R02196, EC 1.4.1.9). Catalysed by leucine dehydrogenase: leuDH.
2-Oxoglutarate <=> Succinyl-CoA. 2 Reduced ferredoxin + Succinyl-CoA + CO2 + 2 H+ <=> 2 Oxidized ferredoxin + 2-Oxoglutarate + CoA (R01197, EC 1.2.7.11, 1.2.7.3). Catalysed by 2-oxoglutarate/2-oxoacid ferredoxin oxidoreductase subunit alpha: KSMBR1_2067, porA, KSMBR1_3321; 2-oxoglutarate/2-oxoacid ferredoxin oxidoreductase subunit beta: KSMBR1_2068, porB, KSMBR1_3320; 2-oxoglutarate ferredoxin oxidoreductase subunit delta: KSMBR1_2066; 2-oxoglutarate ferredoxin oxidoreductase subunit gamma: korC (KSMBR1_1008), KSMBR1_2069.
2-Oxoglutarate <=> Succinyl-CoA. 2-Oxoglutarate + CoA + NAD+ <=> Succinyl-CoA + CO2 + NADH + H+ (R08549, EC 1.2.1.105). Catalysed by dihydrolipoyl dehydrogenase: pdhD.
L-Glutamate <=> L-Glutamyl 5-phosphate. ATP + L-Glutamate <=> ADP + L-Glutamyl 5-phosphate (R00239, EC 2.7.2.11). Catalysed by glutamate 5-kinase: proB (KSMBR1_4092).
L-Glutamate <=> N-Acetyl-L-glutamate. Acetyl-CoA + L-Glutamate <=> CoA + N-Acetyl-L-glutamate (R00259, EC 2.3.1.1). Catalysed by amino-acid N-acetyltransferase: KSMBR1_0807; glutamate N-acetyltransferase / amino-acid N-acetyltransferase: argJ (KSMBR1_1596).
N-Acetyl-L-glutamate <=> N-Acetyl-L-glutamate 5-phosphate. ATP + N-Acetyl-L-glutamate <=> ADP + N-Acetyl-L-glutamate 5-phosphate (R02649, EC 2.7.2.8). Catalysed by acetylglutamate kinase: argB (KSMBR1_2876).
3-Phospho-D-glycerate <=> 3-Phospho-D-glyceroyl phosphate. ATP + 3-Phospho-D-glycerate <=> ADP + 3-Phospho-D-glyceroyl phosphate (R01512, EC 2.7.2.3). Catalysed by phosphoglycerate kinase: pgk (KSMBR1_1404).
3-Phospho-D-glycerate <=> 3-Phosphonooxypyruvate. 3-Phospho-D-glycerate + NAD+ <=> 3-Phosphonooxypyruvate + NADH + H+ (R01513, EC 1.1.1.95). Catalysed by D-3-phosphoglycerate dehydrogenase / 2-oxoglutarate reductase: serA (KSMBR1_1633).
L-Serine <=> O-Phospho-L-serine. O-Phospho-L-serine + H2O <=> L-Serine + Orthophosphate (R00582, EC 3.1.3.3). Catalysed by phosphoserine phosphatase: KSMBR1_4022.
L-Cystathionine <=> L-Homocysteine. L-Cystathionine + H2O <=> L-Homocysteine + Ammonia + Pyruvate (R01286, EC 4.4.1.13). Catalysed by cysteine-S-conjugate beta-lyase: aspC_4 (KSMBR1_2970).
2-(2'-Methylthio)ethylmalic acid <=> 3-(2'-Methylthio)ethylmalic acid (R08620, EC 4.2.1.170). Catalysed by 3-isopropylmalate/(R)-2-methylmalate dehydratase large subunit: leuC.
2-Oxo-5-methylthiopentanoic acid <=> Homomethionine. 2-Oxo-5-methylthiopentanoic acid + L-Amino acid <=> Homomethionine + 2-Oxo acid (R08622, EC 2.6.1.-). Catalysed by branched-chain amino acid aminotransferase: ilvE_1, ilvE_2.
D-Glycerate <=> 2-Phospho-D-glycerate. D-Glycerate + ATP <=> 2-Phospho-D-glycerate + ADP (R08572, EC 2.7.1.165). Catalysed by glycerate 2-kinase: KSMBR1_1258.
2-Phospho-D-glycerate <=> Phosphoenolpyruvate. 2-Phospho-D-glycerate <=> Phosphoenolpyruvate + H2O (R00658, EC 4.2.1.11). Catalysed by enolase 1/2/3: eno (KSMBR1_1282).
2-Phospho-D-glycerate <=> 3-Phospho-D-glycerate (R01518, EC 5.4.2.11, 5.4.2.12). Catalysed by 2,3-bisphosphoglycerate-dependent phosphoglycerate mutase: gpm (KSMBR1_0298); 2,3-bisphosphoglycerate-independent phosphoglycerate mutase: ppd (KSMBR1_0297), apgM1 (KSMBR1_1005).
Ammonia <=> Carbamoyl phosphate. ATP + Ammonia + HCO3- <=> ADP + Carbamoyl phosphate + H2O (R00150, EC 2.7.2.2). Catalysed by carbamate kinase: cbk (KSMBR1_1287).
Ammonia <=> L-Glutamine. L-Glutamine + H2O <=> L-Glutamate + Ammonia (R00256, EC 3.5.1.2, 6.3.5.5). Catalysed by carbamoyl-phosphate synthase large subunit: carB; carbamoyl-phosphate synthase small subunit: carA; phosphoribosylformylglycinamidine synthase subunit PurQ / glutaminase: purQ (KSMBR1_0594).
L-Proline <=> (S)-1-Pyrroline-5-carboxylate. L-Proline + NAD+ <=> (S)-1-Pyrroline-5-carboxylate + NADH + H+ (R01248, EC 1.5.1.2). Catalysed by pyrroline-5-carboxylate reductase: proC (KSMBR1_1754).
L-Proline <=> (S)-1-Pyrroline-5-carboxylate. L-Proline + NADP+ <=> (S)-1-Pyrroline-5-carboxylate + NADPH + H+ (R01251, EC 1.5.1.2). Catalysed by pyrroline-5-carboxylate reductase: proC.
Links D-Glyceraldehyde and D-Glycerate. D-Glyceraldehyde + NAD+ + H2O <=> D-Glycerate + NADH + H+ (R01752, EC 1.2.1.3). Catalysed by aldehyde dehydrogenase (NAD+): aldH.
CDP-diacylglycerol <=> Phosphatidylserine. CDP-diacylglycerol + L-Serine <=> CMP + Phosphatidylserine (R01800, EC 2.7.8.8). Catalysed by CDP-diacylglycerol---serine O-phosphatidyltransferase: pssA (KSMBR1_4052).
Phosphatidylserine <=> Phosphatidylethanolamine. Phosphatidylserine <=> Phosphatidylethanolamine + CO2 (R02055, EC 4.1.1.65). Catalysed by phosphatidylserine decarboxylase: psd (KSMBR1_2726).
Phosphatidate <=> CDP-diacylglycerol. CTP + Phosphatidate <=> Diphosphate + CDP-diacylglycerol (R01799, EC 2.7.7.41). Catalysed by phosphatidate cytidylyltransferase: cds (KSMBR1_1205).
Phosphatidate <=> 1-Acyl-sn-glycerol 3-phosphate. Phosphatidate + CoA <=> 1-Acyl-sn-glycerol 3-phosphate + Acyl-CoA (R02241, EC 2.3.1.51). Catalysed by 1-acyl-sn-glycerol-3-phosphate acyltransferase: nlaB (KSMBR1_0400), KSMBR1_2424.
1,2-Diacyl-sn-glycerol <=> Phosphatidate. ATP + 1,2-Diacyl-sn-glycerol <=> ADP + Phosphatidate (R02240, EC 2.7.1.107). Catalysed by diacylglycerol kinase (ATP): dgkA (KSMBR1_3643).
Phosphatidylethanolamine <=> Phosphatidyl-N-methylethanolamine. S-Adenosyl-L-methionine + Phosphatidylethanolamine <=> S-Adenosyl-L-homocysteine + Phosphatidyl-N-methylethanolamine (R02056, EC 2.1.1.17). Catalysed by phosphatidylethanolamine/phosphatidyl-N-methylethanolamine N-methyltransferase: pmtA_1 (KSMBR1_0072).
Phosphatidyl-N-methylethanolamine <=> Phosphatidyl-N-dimethylethanolamine. S-Adenosyl-L-methionine + Phosphatidyl-N-methylethanolamine <=> S-Adenosyl-L-homocysteine + Phosphatidyl-N-dimethylethanolamine (R03424, EC 2.1.1.71). Catalysed by phosphatidylethanolamine/phosphatidyl-N-methylethanolamine N-methyltransferase: pmtA_1.
Phosphatidyl-N-dimethylethanolamine <=> Phosphatidylcholine. S-Adenosyl-L-methionine + Phosphatidyl-N-dimethylethanolamine <=> S-Adenosyl-L-homocysteine + Phosphatidylcholine (R01320, EC 2.1.1.71). Catalysed by phosphatidylethanolamine/phosphatidyl-N-methylethanolamine N-methyltransferase: pmtA_1.
ADP <=> ATP. ATP + NDP <=> ADP + Nucleoside triphosphate (R00331, EC 2.7.4.6). Catalysed by nucleoside-diphosphate kinase: ndk_2 (KSMBR1_3078).
L-Glutamate 5-semialdehyde <=> L-Glutamyl 5-phosphate. L-Glutamate 5-semialdehyde + Orthophosphate + NADP+ <=> L-Glutamyl 5-phosphate + NADPH + H+ (R03313, EC 1.2.1.41). Catalysed by glutamate-5-semialdehyde dehydrogenase: proA (KSMBR1_1284).
S-Adenosylmethioninamine + Putrescine <=> Spermidine. S-Adenosylmethioninamine + Putrescine <=> 5'-Methylthioadenosine + Spermidine (R01920, EC 2.5.1.16). Catalysed by spermidine synthase: speE (KSMBR1_2363).
sn-Glycerol 3-phosphate <=> Glycerone phosphate. sn-Glycerol 3-phosphate + NAD+ <=> Glycerone phosphate + NADH + H+ (R00842, EC 1.1.1.94). Catalysed by glycerol-3-phosphate dehydrogenase (NAD(P)+): gpdA (KSMBR1_1453).
sn-Glycerol 3-phosphate <=> Glycerone phosphate. sn-Glycerol 3-phosphate + NADP+ <=> Glycerone phosphate + NADPH + H+ (R00844, EC 1.1.1.94). Catalysed by glycerol-3-phosphate dehydrogenase (NAD(P)+): gpdA.
sn-Glycerol 3-phosphate <=> 1-Acyl-sn-glycerol 3-phosphate. Acyl phosphate + sn-Glycerol 3-phosphate <=> 1-Acyl-sn-glycerol 3-phosphate + Orthophosphate (R12241, EC 2.3.1.275). Catalysed by acyl phosphate:glycerol-3-phosphate acyltransferase: KSMBR1_3932.
D-Ribulose 5-phosphate <=> D-Xylulose 5-phosphate (R01529, EC 5.1.3.1). Catalysed by ribulose-phosphate 3-epimerase: rpe (KSMBR1_1405).
2-Polyprenyl-6-methoxy-1,4-benzoquinone <=> 2-Polyprenyl-3-methyl-6-methoxy-1,4-benzoquinone. 2-Polyprenyl-6-methoxy-1,4-benzoquinone + S-Adenosyl-L-methionine <=> 2-Polyprenyl-3-methyl-6-methoxy-1,4-benzoquinone + S-Adenosyl-L-homocysteine (R08774). Catalysed by demethylmenaquinone methyltransferase / 2-methoxy-6-polyprenyl-1,4-benzoquinol methylase: menH.
D-Fructose 6-phosphate <=> D-Fructose 1,6-bisphosphate. ATP + D-Fructose 6-phosphate <=> ADP + D-Fructose 1,6-bisphosphate (R00756, EC 2.7.1.11). Catalysed by ATP-dependent phosphofructokinase / diphosphate-dependent phosphofructokinase: pfk (KSMBR1_2241).
D-Fructose 1,6-bisphosphate <=> Glycerone phosphate + D-Glyceraldehyde 3-phosphate (R01068, EC 4.1.2.13). Catalysed by fructose-bisphosphate aldolase, class II: fba_2 (KSMBR1_1274).
D-Glyceraldehyde 3-phosphate <=> Glycerone phosphate (R01015, EC 5.3.1.1). Catalysed by triosephosphate isomerase (TIM): tpiA (KSMBR1_0356).
D-Glyceraldehyde 3-phosphate <=> 3-Phospho-D-glyceroyl phosphate. D-Glyceraldehyde 3-phosphate + Orthophosphate + NAD+ <=> 3-Phospho-D-glyceroyl phosphate + NADH + H+ (R01061, EC 1.2.1.12). Catalysed by glyceraldehyde 3-phosphate dehydrogenase (phosphorylating): gap (KSMBR1_1403).
D-Glyceraldehyde 3-phosphate + D-Fructose 6-phosphate <=> D-Erythrose 4-phosphate + D-Xylulose 5-phosphate. D-Fructose 6-phosphate + D-Glyceraldehyde 3-phosphate <=> D-Erythrose 4-phosphate + D-Xylulose 5-phosphate (R01067, EC 2.2.1.1). Catalysed by transketolase: tkt (KSMBR1_1753), KSMBR1_2299, dxs_2 (KSMBR1_2300), tktA (KSMBR1_3967).
D-Glyceraldehyde 3-phosphate + Sedoheptulose 7-phosphate <=> D-Xylulose 5-phosphate + D-Ribose 5-phosphate. Sedoheptulose 7-phosphate + D-Glyceraldehyde 3-phosphate <=> D-Ribose 5-phosphate + D-Xylulose 5-phosphate (R01641, EC 2.2.1.1). Catalysed by transketolase: tkt, KSMBR1_2299, dxs_2, tktA.
D-Ribose 5-phosphate <=> 5-Phospho-alpha-D-ribose 1-diphosphate. ATP + D-Ribose 5-phosphate <=> AMP + 5-Phospho-alpha-D-ribose 1-diphosphate (R01049, EC 2.7.6.1). Catalysed by ribose-phosphate pyrophosphokinase: prsA (KSMBR1_3023).
D-Ribose 5-phosphate <=> D-Ribulose 5-phosphate (R01056, EC 5.3.1.6). Catalysed by ribose 5-phosphate isomerase B: rpiB (KSMBR1_0094), rpiB (KSMBR1_1350).
D-Glyceraldehyde 3-phosphate + Sedoheptulose 7-phosphate <=> D-Erythrose 4-phosphate + D-Fructose 6-phosphate. Sedoheptulose 7-phosphate + D-Glyceraldehyde 3-phosphate <=> D-Erythrose 4-phosphate + D-Fructose 6-phosphate (R08575, EC 2.2.1.2). Catalysed by transaldolase: fsaA (KSMBR1_2523), talB (KSMBR1_2585), fsaA (KSMBR1_3948), talA (KSMBR1_3964).
D-Fructose 6-phosphate <=> D-Fructose 1,6-bisphosphate. D-Fructose 1,6-bisphosphate + H2O <=> D-Fructose 6-phosphate + Orthophosphate (R00762, EC 3.1.3.11). Catalysed by fructose-1,6-bisphosphatase I: fbp (KSMBR1_1273).
D-Fructose 6-phosphate <=> D-Fructose 1,6-bisphosphate. Diphosphate + D-Fructose 6-phosphate <=> Orthophosphate + D-Fructose 1,6-bisphosphate (R00764, EC 2.7.1.90). Catalysed by ATP-dependent phosphofructokinase / diphosphate-dependent phosphofructokinase: pfk.
2-Oxoadipate <=> Glutaryl-CoA. 2-Oxoadipate + CoA + NAD+ <=> Glutaryl-CoA + CO2 + NADH + H+ (R01933, EC 1.2.1.-). Catalysed by dihydrolipoyl dehydrogenase: pdhD.
Indole <=> L-Tryptophan. L-Serine + Indole <=> L-Tryptophan + H2O (R00674, EC 4.2.1.20). Catalysed by tryptophan synthase alpha chain: trpA; tryptophan synthase beta chain: trpB.
S-Adenosyl-L-methionine <=> S-Adenosylmethioninamine. S-Adenosyl-L-methionine + H+ <=> S-Adenosylmethioninamine + CO2 (R00178, EC 4.1.1.50). Catalysed by S-adenosylmethionine decarboxylase: speD (KSMBR1_2362).
L-Arginine <=> Agmatine. L-Arginine <=> Agmatine + CO2 (R00566, EC 4.1.1.19). Catalysed by arginine decarboxylase: speA (KSMBR1_1595).
N1-(3-Aminopropyl)agmatine <=> Spermidine. N1-(3-Aminopropyl)agmatine + H2O <=> Spermidine + Urea (R10347, EC 3.5.3.24). Catalysed by N1-aminopropylagmatine ureohydrolase: KSMBR1_3789.
Prephenate <=> 3-(4-Hydroxyphenyl)pyruvate. Prephenate + NAD+ <=> 3-(4-Hydroxyphenyl)pyruvate + CO2 + NADH + H+ (R01728, EC 1.3.1.12). Catalysed by prephenate dehydrogenase: PheA (KSMBR1_0592).
Isocitrate <=> Oxalosuccinate. Isocitrate + NADP+ <=> Oxalosuccinate + NADPH + H+ (R01899, EC 1.1.1.42). Catalysed by isocitrate dehydrogenase: icdA (KSMBR1_3471).
Oxalosuccinate <=> 2-Oxoglutarate. Oxalosuccinate <=> 2-Oxoglutarate + CO2 (R00268, EC 1.1.1.42). Catalysed by isocitrate dehydrogenase: icdA.
(S)-Malate <=> Fumarate. (S)-Malate <=> Fumarate + H2O (R01082, EC 4.2.1.2). Catalysed by fumarate hydratase subunit alpha: KSMBR1_1007; fumarate hydratase subunit beta: KSMBR1_1006.
alpha-D-Glucose 6-phosphate <=> beta-D-Glucose 6-phosphate (R02739, EC 5.3.1.9). Catalysed by glucose-6-phosphate isomerase: gpi (KSMBR1_2751).
beta-D-Glucose 6-phosphate <=> D-Glucono-1,5-lactone 6-phosphate. beta-D-Glucose 6-phosphate + NADP+ <=> D-Glucono-1,5-lactone 6-phosphate + NADPH + H+ (R02736, EC 1.1.1.363, 1.1.1.49). Catalysed by glucose-6-phosphate 1-dehydrogenase: zwf (KSMBR1_2015), zwf (KSMBR1_3962).
D-Glucono-1,5-lactone 6-phosphate <=> 6-Phospho-D-gluconate. D-Glucono-1,5-lactone 6-phosphate + H2O <=> 6-Phospho-D-gluconate (R02035, EC 3.1.1.31). Catalysed by 6-phosphogluconolactonase: pgl_1 (KSMBR1_2014).
6-Phospho-D-gluconate <=> D-Ribulose 5-phosphate. 6-Phospho-D-gluconate + NADP+ <=> D-Ribulose 5-phosphate + CO2 + NADPH + H+ (R01528, EC 1.1.1.44). Catalysed by 6-phosphogluconate dehydrogenase: gnd_1 (KSMBR1_2016), gnd_2 (KSMBR1_3963).
6-Phospho-D-gluconate <=> D-Ribulose 5-phosphate. 6-Phospho-D-gluconate + NAD+ <=> D-Ribulose 5-phosphate + CO2 + NADH + H+ (R10221, EC 1.1.1.343). Catalysed by 6-phosphogluconate dehydrogenase: gnd_1, gnd_2.
beta-D-Glucose 6-phosphate <=> D-Glucono-1,5-lactone 6-phosphate. beta-D-Glucose 6-phosphate + NAD+ <=> D-Glucono-1,5-lactone 6-phosphate + NADH + H+ (R10907, EC 1.1.1.363). Catalysed by glucose-6-phosphate 1-dehydrogenase: zwf.
alpha-D-Glucose 6-phosphate <=> beta-D-Fructose 6-phosphate (R02740, EC 5.3.1.9). Catalysed by glucose-6-phosphate isomerase: gpi.
alpha-D-Glucose 6-phosphate <=> D-Fructose 6-phosphate (R13199, EC 5.3.1.9). Catalysed by glucose-6-phosphate isomerase: gpi.
D-Glucose 6-phosphate <=> D-Glucose. ATP + D-Glucose <=> ADP + D-Glucose 6-phosphate (R00299, EC 2.7.1.2). Catalysed by glucokinase: glk (KSMBR1_0164).
D-Gluconic acid <=> 6-Phospho-D-gluconate. ATP + D-Gluconic acid <=> ADP + 6-Phospho-D-gluconate (R01737, EC 2.7.1.12). Catalysed by gluconokinase: gntK (KSMBR1_1905).
D-Glucose 6-phosphate <=> D-Fructose 6-phosphate (R00771, EC 5.3.1.9). Catalysed by glucose-6-phosphate isomerase: gpi.
1D-myo-Inositol 3-phosphate <=> myo-Inositol. 1D-myo-Inositol 3-phosphate + H2O <=> myo-Inositol + Orthophosphate (R01187, EC 3.1.3.25). Catalysed by myo-inositol-1(or 4)-monophosphatase: suhB (KSMBR1_2779), suhB (KSMBR1_2780).
Starch <=> D-Glucose 1-phosphate. Starch + Orthophosphate <=> Amylose + D-Glucose 1-phosphate (R02111, EC 2.4.1.1). Catalysed by glycogen phosphorylase: glgP_2 (KSMBR1_0313), glgP_3 (KSMBR1_0340); 4-alpha-glucanotransferase: malQ (KSMBR1_1066).
Starch <=> Maltose + Dextrin. Starch <=> Dextrin + Maltose (R02112, EC 3.2.1.1). Catalysed by maltose alpha-D-glucosyltransferase / alpha-amylase: KSMBR1_1059.
Maltodextrin <=> Maltose. Maltodextrin + H2O <=> Maltose (R11262, EC 3.2.1.1). Catalysed by maltose alpha-D-glucosyltransferase / alpha-amylase: KSMBR1_1059.
Succinate <=> Succinyl-CoA. ATP + Succinate + CoA <=> ADP + Orthophosphate + Succinyl-CoA (R00405, EC 6.2.1.5). Catalysed by succinyl-CoA synthetase alpha subunit: sucD (KSMBR1_2159); succinyl-CoA synthetase beta subunit: sucC (KSMBR1_2158).
Succinate <=> Fumarate. Quinone + Succinate <=> Hydroquinone + Fumarate (R02164, EC 1.3.5.1). Catalysed by succinate dehydrogenase flavoprotein subunit: sdhA (KSMBR1_2357); succinate dehydrogenase iron-sulfur subunit: frdB (KSMBR1_2005); succinate dehydrogenase cytochrome b subunit: sdhC (KSMBR1_2358); succinate dehydrogenase membrane anchor subunit: sdhD (KSMBR1_2359).
Aminofructose 6-phosphate <=> Iminoerythrose 4-phosphate. Aminofructose 6-phosphate + D-Ribose 5-phosphate <=> Iminoerythrose 4-phosphate + Sedoheptulose 7-phosphate (R06590, EC 2.2.1.1). Catalysed by transketolase: tkt, KSMBR1_2299, dxs_2, tktA.
AMP <=> ADP. ATP + AMP <=> 2 ADP (R00127, EC 2.7.4.3). Catalysed by adenylate kinase: adk (KSMBR1_2825).
IMP <=> 1-(5'-Phosphoribosyl)-5-formamido-4-imidazolecarboxamide. IMP + H2O <=> 1-(5'-Phosphoribosyl)-5-formamido-4-imidazolecarboxamide (R01127, EC 3.5.4.10). Catalysed by phosphoribosylaminoimidazolecarboxamide formyltransferase / IMP cyclohydrolase: purH (KSMBR1_0759).
IMP <=> Xanthosine 5'-phosphate. IMP + NAD+ + H2O <=> Xanthosine 5'-phosphate + NADH + H+ (R01130, EC 1.1.1.205). Catalysed by IMP dehydrogenase: guaB (KSMBR1_3246).
Xanthosine 5'-phosphate <=> Xanthine. Xanthosine 5'-phosphate + Diphosphate <=> Xanthine + 5-Phospho-alpha-D-ribose 1-diphosphate (R02142, EC 2.4.2.8). Catalysed by hypoxanthine phosphoribosyltransferase: hpt (KSMBR1_3590).
Sulfate <=> Adenylyl sulfate. ATP + Sulfate <=> Diphosphate + Adenylyl sulfate (R00529, EC 2.7.7.4). Catalysed by sulfate adenylyltransferase: sat (KSMBR1_3874).
L-Asparagine <=> L-Aspartate. ATP + L-Aspartate + L-Glutamine + H2O <=> AMP + Diphosphate + L-Asparagine + L-Glutamate (R00578, EC 6.3.5.4). Catalysed by asparagine synthase (glutamine-hydrolysing): KSMBR1_0526, asnB (KSMBR1_0885).
Ethanol <=> Acetaldehyde. Ethanol + NAD+ <=> Acetaldehyde + NADH + H+ (R00754, EC 1.1.1.1). Catalysed by alcohol dehydrogenase, propanol-preferring: adh_2 (KSMBR1_1900).
5-Phosphoribosylamine <=> 5-Phospho-alpha-D-ribose 1-diphosphate. 5-Phosphoribosylamine + Diphosphate + L-Glutamate <=> L-Glutamine + 5-Phospho-alpha-D-ribose 1-diphosphate + H2O (R01072, EC 2.4.2.14). Catalysed by amidophosphoribosyltransferase: purF (KSMBR1_3164).
L-Leucine <=> 4-Methyl-2-oxopentanoate. L-Leucine + H2O + NAD+ <=> 4-Methyl-2-oxopentanoate + Ammonia + NADH + H+ (R01088, EC 1.4.1.9). Catalysed by leucine dehydrogenase: leuDH.
L-Leucine <=> 4-Methyl-2-oxopentanoate. L-Leucine + 2-Oxoglutarate <=> 4-Methyl-2-oxopentanoate + L-Glutamate (R01090, EC 2.6.1.42). Catalysed by branched-chain amino acid aminotransferase: ilvE_1, ilvE_2.
beta-D-Glucose <=> beta-D-Glucose 6-phosphate. ATP + beta-D-Glucose <=> ADP + beta-D-Glucose 6-phosphate (R01600, EC 2.7.1.2). Catalysed by glucokinase: glk.
Apo-[acyl-carrier protein] <=> Acyl-carrier protein. CoA + Apo-[acyl-carrier protein] <=> Adenosine 3',5'-bisphosphate + Acyl-carrier protein (R01625, EC 2.7.8.7). Catalysed by holo-[acyl-carrier protein] synthase: acpS (KSMBR1_3647).
alpha-D-Glucose <=> alpha-D-Glucose 6-phosphate. ATP + alpha-D-Glucose <=> ADP + alpha-D-Glucose 6-phosphate (R01786, EC 2.7.1.2). Catalysed by glucokinase: glk.
N-Acetylornithine <=> N-Acetyl-L-glutamate 5-semialdehyde. N-Acetylornithine + 2-Oxoglutarate <=> N-Acetyl-L-glutamate 5-semialdehyde + L-Glutamate (R02283, EC 2.6.1.11). Catalysed by acetylornithine/N-succinyldiaminopimelate aminotransferase: argD (KSMBR1_2877).
(S)-3-Hydroxybutanoyl-CoA <=> Crotonoyl-CoA. (S)-3-Hydroxybutanoyl-CoA <=> Crotonoyl-CoA + H2O (R03026, EC 4.2.1.150). Catalysed by short-chain-enoyl-CoA hydratase: KSMBR1_3937.
5-Phosphoribosylamine <=> 5'-Phosphoribosylglycinamide. ATP + 5-Phosphoribosylamine + Glycine <=> ADP + Orthophosphate + 5'-Phosphoribosylglycinamide (R04144, EC 6.3.4.13). Catalysed by phosphoribosylamine---glycine ligase: purD (KSMBR1_1914).
5'-Phosphoribosylglycinamide <=> 5'-Phosphoribosyl-N-formylglycinamide. 10-Formyltetrahydrofolate + 5'-Phosphoribosylglycinamide <=> Tetrahydrofolate + 5'-Phosphoribosyl-N-formylglycinamide (R04325, EC 2.1.2.2). Catalysed by phosphoribosylglycinamide formyltransferase 1: garT (KSMBR1_0133).
5'-Phosphoribosyl-N-formylglycinamide <=> 2-(Formamido)-N1-(5'-phosphoribosyl)acetamidine. ATP + 5'-Phosphoribosyl-N-formylglycinamide + L-Glutamine + H2O <=> ADP + Orthophosphate + 2-(Formamido)-N1-(5'-phosphoribosyl)acetamidine + L-Glutamate (R04463, EC 6.3.5.3). Catalysed by phosphoribosylformylglycinamidine synthase subunit PurQ / glutaminase: purQ; phosphoribosylformylglycinamidine synthase subunit PurSL: purC (KSMBR1_0593).
2-(Formamido)-N1-(5'-phosphoribosyl)acetamidine <=> Aminoimidazole ribotide. ATP + 2-(Formamido)-N1-(5'-phosphoribosyl)acetamidine <=> ADP + Orthophosphate + Aminoimidazole ribotide (R04208, EC 6.3.3.1). Catalysed by phosphoribosylformylglycinamidine cyclo-ligase: purM (KSMBR1_3176).
5-Carboxyamino-1-(5-phospho-D-ribosyl)imidazole <=> 1-(5-Phospho-D-ribosyl)-5-amino-4-imidazolecarboxylate (R07405, EC 5.4.99.18). Catalysed by 5-(carboxyamino)imidazole ribonucleotide mutase: purE (KSMBR1_1328).
1-(5-Phospho-D-ribosyl)-5-amino-4-imidazolecarboxylate <=> 1-(5'-Phosphoribosyl)-5-amino-4-(N-succinocarboxamide)-imidazole. ATP + 1-(5-Phospho-D-ribosyl)-5-amino-4-imidazolecarboxylate + L-Aspartate <=> ADP + Orthophosphate + 1-(5'-Phosphoribosyl)-5-amino-4-(N-succinocarboxamide)-imidazole (R04591, EC 6.3.2.6). Catalysed by phosphoribosylaminoimidazole-succinocarboxamide synthase: purC (KSMBR1_2781).
1-(5'-Phosphoribosyl)-5-amino-4-(N-succinocarboxamide)-imidazole <=> 1-(5'-Phosphoribosyl)-5-amino-4-imidazolecarboxamide. 1-(5'-Phosphoribosyl)-5-amino-4-(N-succinocarboxamide)-imidazole <=> Fumarate + 1-(5'-Phosphoribosyl)-5-amino-4-imidazolecarboxamide (R04559, EC 4.3.2.2). Catalysed by adenylosuccinate lyase: purB (KSMBR1_1521).
1-(5'-Phosphoribosyl)-5-amino-4-imidazolecarboxamide <=> 1-(5'-Phosphoribosyl)-5-formamido-4-imidazolecarboxamide. 10-Formyltetrahydrofolate + 1-(5'-Phosphoribosyl)-5-amino-4-imidazolecarboxamide <=> Tetrahydrofolate + 1-(5'-Phosphoribosyl)-5-formamido-4-imidazolecarboxamide (R04560, EC 2.1.2.3). Catalysed by phosphoribosylaminoimidazolecarboxamide formyltransferase / IMP cyclohydrolase: purH.
2-Octaprenyl-6-methoxy-1,4-benzoquinone <=> 2-Octaprenyl-3-methyl-6-methoxy-1,4-benzoquinone. 2-Octaprenyl-6-methoxy-1,4-benzoquinone + S-Adenosyl-L-methionine <=> 2-Octaprenyl-3-methyl-6-methoxy-1,4-benzoquinone + S-Adenosyl-L-homocysteine (R04990). Catalysed by demethylmenaquinone methyltransferase / 2-methoxy-6-polyprenyl-1,4-benzoquinol methylase: menH.
Diplopterol <=> Squalene. Squalene + H2O <=> Diplopterol (R07323, EC 4.2.1.129). Catalysed by squalene-hopene/tetraprenyl-beta-curcumene cyclase: KSMBR1_2174.
Enzyme N6-(dihydrolipoyl)lysine + NAD+ <=> Enzyme N6-(lipoyl)lysine + NADH + H+ (R07618, EC 1.8.1.4). Catalysed by dihydrolipoyl dehydrogenase: pdhD.

## Other genes on the map
ppsA (KSMBR1_2838): strongly similar to phosphoenolpyruvate synthase/pyruvate phosphate dikinase [K01006; EC 2.7.9.1]
plsX (KSMBR1_1174): hypothetical protein [K03621; EC 2.3.1.274]

## Modules complete in this genome
Lysine biosynthesis, DAP aminotransferase pathway, aspartate => lysine (M00527)
Valine/isoleucine biosynthesis, pyruvate => valine / 2-oxobutanoate => isoleucine (M00019)
Cysteine biosynthesis, serine => cysteine (M00021)
Shikimate pathway, phosphoenolpyruvate + erythrose-4P => chorismate (M00022)
Trehalose biosynthesis, D-glucose-1P => trehalose (M00565)
Leucine biosynthesis, 2-oxoisovalerate => 2-oxoisocaproate (M00432)
Heme biosynthesis, archaea, siroheme => heme (M00847)
dTDP-L-Rha biosynthesis, Glc-1P => dTDP-L-Rha (M00793)
